Vitamin B6 metabolism in Campylobacter coli 67 8
Subsystem of AGORA2 Campylobacter coli 67 8, a genome-scale metabolic model of Campylobacter coli 67 8, version 2.01. It holds 12 reactions and 8 genes.

1. Pyridoxine biosynthesis glutamine amidotransferase, EC 2.4.2.-
   Glyceraldehyde 3-phosphate + L-glutamine + D-ribulose 5-phosphate(2-) => L-glutamate + 3 H2O + H+ + phosphate + Pyridoxal 5-phosphate  (cytosol)
   MetaNetX MNXR79873

2. O-Phospho-4-hydroxy-L-threonine:2-oxoglutarate aminotransferase, EC 2.6.1.52
   L-glutamate + 2-Oxo-3-hydroxy-4-phosphobutanoate <=> 2-Oxoglutarate + O-Phospho-4-hydroxy-L-threonine  (cytosol)
   Genes: CCO7_RS05855
   MetaNetX MNXR32039

3. NAD-dependent threonine 4-phosphate dehydrogenase, EC 1.1.1.262
   NAD+ + O-Phospho-4-hydroxy-L-threonine <=> 2-Amino-3-oxo-4-phosphonooxybutyrate + H+ + NADH  (cytosol)
   Genes: (CCO7_RS02510 or WP_002780206.1) or (CCO7_RS02510 or WP_002780206.1)
   MetaNetX MNXR85368

4. 4-hydroxythreonine-4-phosphate dehydrogenase, EC 1.1.1.262
   2-Amino-3-oxo-4-phosphonooxybutyrate + H+ => 3-Amino-2-oxopropyl phosphate + CO2  (cytosol)
   Genes: CCO7_RS02510 or WP_002780206.1
   MetaNetX MNXR85587

5. pyridoxine 5-phosphate synthase, EC 2.6.99.2
   3-Amino-2-oxopropyl phosphate + 1-deoxy-D-xylulose 5-phosphate => 2 H2O + H+ + Pyridoxine 5-phosphate + phosphate  (cytosol)
   Genes: WP_002777477.1 or CCO7_RS02505
   MetaNetX MNXR8716

6. Pyridoxine 5-Phosphate Oxidase, EC 1.4.3.5
   O2 + Pyridoxine 5-phosphate => Hydrogen peroxide + Pyridoxal 5-phosphate  (cytosol)
   Genes: FOC43_RS05270 [WP_002778435.1]
   MetaNetX MNXR4138

7. pyridoxine 5-phosphate oxidase (anaerboic, EC 1.4.3.5
   NAD+ + Pyridoxine 5-phosphate => H+ + NADH + Pyridoxal 5-phosphate  (cytosol)

8. 4-(phosphonooxy)threonine:NAD oxidoreductase
   NAD+ + O-Phospho-4-hydroxy-L-threonine <=> 3-Amino-2-oxopropyl phosphate + CO2 + NADH  (cytosol)
   Genes: CCO7_RS02510 or WP_002780206.1

9. Pyridoxamine Kinase, EC 2.7.1.35
   ATP + Pyridoxamine => ADP + H+ + Pyridoxamine 5-phosphate  (cytosol)
   Genes: thrB [WP_002778656.1] or CCO7_RS07065
   Rhea 25107; KEGG R02493; MetaNetX MNXR103357

10. Pyridoxamine 5-Phosphate Oxidase, EC 1.4.3.5
   H2O + O2 + Pyridoxamine 5-phosphate => Hydrogen peroxide + Ammonium + Pyridoxal 5-phosphate  (cytosol)
   Genes: FOC43_RS05270 [WP_002778435.1]
   MetaNetX MNXR84084

11. Pyridoxal Kinase, EC 2.7.1.35
   ATP + Pyridoxal => ADP + H+ + Pyridoxal 5-phosphate  (cytosol)
   Genes: CCO7_RS07065 or thrB [WP_002778656.1]
   Rhea 10227; KEGG R00174; MetaNetX MNXR103361

12. Pyridoxine Kinase, EC 2.7.1.35
   ATP + Pyridoxine => ADP + H+ + Pyridoxine 5-phosphate  (cytosol)
   Genes: thrB [WP_002778656.1] or CCO7_RS07065
   Rhea 25111; KEGG R01909; MetaNetX MNXR103362